KBase model GCF_000018205.1: Terpenoid backbone biosynthesis
Organism: Rickettsia akari str. Hartford
10 reactions and 2 genes.
The model file names no subsystems; reactions are grouped by the subsystem or pathway that their identifiers have in BiGG, VMH, KEGG or MetaCyc, so a group may be only a fragment of its pathway.

1. Isopentenyl-diphosphate delta3-delta2-isomerase, EC 5.3.3.2
   Isopentenyldiphosphate <=> DMAPP  (cytosol)
   Genes: A1C_RS03755

2. Dimethylallyl-diphosphate:isopentenyl-diphosphate, EC 2.5.1.1
   Isopentenyldiphosphate + DMAPP => PPi + H+ + Geranyldiphosphate  (cytosol)

3. Geranyl-diphosphate:isopentenyl-diphosphate geranyltrans-transferase, EC 2.5.1.10
   Isopentenyldiphosphate + Geranyldiphosphate => PPi + H+ + Farnesyldiphosphate  (cytosol)

4. Undecaprenyl diphosphate synthase, EC 2.5.1.31
   8 Isopentenyldiphosphate + Farnesyldiphosphate <=> 8 PPi + 8 H+ + Bactoprenyl diphosphate  (cytosol)
   Genes: A1C_RS02865

5. (2E,6E)-farnesyl-diphosphate:isopentenyl-diphosphate farnesyltranstransferase (adding 3 isopentenyl units), EC 2.5.1.83
   3 Isopentenyldiphosphate + Farnesyldiphosphate => 3 PPi + 3 H+ + all-trans-Hexaprenyl diphosphate  (cytosol)

6. 1-Deoxy-D-xylulose-5-phosphate isomeroreductase, EC 1.1.1.267
   NADPH + H+ + 1-deoxy-D-xylulose5-phosphate => NADP + 2-C-methyl-D-erythritol4-phosphate  (cytosol)

7. CTP: 2-C-Methyl-D-erythritol 4-phosphate cytidylyltransferase, EC 2.7.7.60
   CTP + 2-C-methyl-D-erythritol4-phosphate => PPi + 4--cytidine5-diphospho-2-C-methyl-D-erythritol  (cytosol)

8. ATP:4-(Cytidine 5'-diphospho)-2-C-methyl-D-erythritol 2-phosphotransferase, EC 2.7.1.148
   ATP + 4--cytidine5-diphospho-2-C-methyl-D-erythritol => ADP + H+ + 2-phospho-4--cytidine5-diphospho-2-C-methyl-D-erythritol  (cytosol)

9. 2-Phospho-4-(cytidine 5'-diphospho)-2-C-methyl-D-erythritol CMP-lyase (cyclizing), EC 4.6.1.12
   2-phospho-4--cytidine5-diphospho-2-C-methyl-D-erythritol => CMP + 2-C-methyl-D-erythritol2-4-cyclodiphosphate  (cytosol)

10. dimethyallyl diphosphate:NADP+ oxidoreductase, EC 1.17.1.2
   NADPH + H+ + 1-Hydroxy-2-methyl-2-butenyl 4-diphosphate => H2O + NADP + DMAPP  (cytosol)

Genes: A1C_RS03755, A1C_RS02865